Alanine, aspartate and glutamate metabolism in Listeria monocytogenes FSL R2-561
Subsystem of Path2Models BMID000000142416, a genome-scale metabolic model of Listeria monocytogenes FSL R2-561. It holds 27 reactions and 26 genes.
The model assigns no subsystems; reactions are grouped by the KEGG pathway of their KEGG reaction, so a group may be only a fragment of its pathway. Arrows are two-way because the pipeline did not curate directions.

1. 5-phosphoribosylamine:diphosphate phospho-alpha-D-ribosyltransferase (glutamate-amidating) (MNXR55597_i), EC 2.4.2.14
   H2O + L-glutamine zwitterion + 5-phosphoribosyl diphosphate <=> diphosphate(3-) + 5-phosphonato-D-ribosylaminium(1-) + L-glutamate  (intracellular)
   Genes: LMKG_02585

2. hydrogen-carbonate:L-glutamine amido-ligase (ADP-forming, carbamate-phosphorylating) (MNXR33037_i), EC 6.3.5.5
   H2O + 2 ATP + L-glutamine zwitterion + bicarbonate <=> 2 H(+) + carbamoyl phosphate(2-) + 2 ADP + L-glutamate + phosphate  (intracellular)
   Genes: LMKG_00502 or LMKG_00503

3. carbamoyl-phosphate:L-aspartate carbamoyltransferase (MNXR856_i), EC 2.1.3.2
   H(+) + N-carbamoyl-L-aspartate(2-) + phosphate <=> carbamoyl phosphate(2-) + L-aspartate(1-)  (intracellular)
   Genes: LMKG_00500

4. IMP:L-aspartate ligase (GDP-forming) (MNXR54990_i), EC 6.3.4.4
   H(+) + IMP(2-) + L-aspartate(1-) + GTP <=> 2 H(+) + GDP(2-) + N(6)-(1,2-dicarboxylatoethyl)-AMP(4-) + phosphate  (intracellular)
   Genes: LMKG_02273

5. N6-(1,2-dicarboxyethyl)AMP AMP-lyase (fumarate-forming) (MNXR514_i), EC 4.3.2.2
   AMP + fumarate(2-) <=> N(6)-(1,2-dicarboxylatoethyl)-AMP(4-)  (intracellular)
   Genes: LMKG_02580

6. L-aspartate:L-glutamine amido-ligase (AMP-forming) (MNXR33036_i), EC 6.3.5.4
   H2O + ATP + L-glutamine zwitterion + L-aspartate(1-) <=> H(+) + diphosphate(3-) + AMP + L-asparagine zwitterion + L-glutamate  (intracellular)
   Genes: LMKG_02974 or LMKG_00393 or LMKG_02619 or LMKG_02620

7. L-Asparagine amidohydrolase (MNXR842_i), EC 3.5.1.1, 3.5.1.38, 3.5.5.4
   NH4(+) + L-aspartate(1-) <=> L-asparagine zwitterion + H2O  (intracellular)
   Genes: LMKG_00393 or LMKG_02974

8. L-aspartate:ammonia ligase (AMP-forming) (MNXR844_i), EC 6.3.1.1, 6.3.5.4
   H(+) + diphosphate(3-) + AMP + L-asparagine zwitterion <=> NH4(+) + ATP + L-aspartate(1-)  (intracellular)
   Genes: LMKG_00393 or LMKG_02974

9. L-Aspartic acid:oxygen oxidoreductase (deaminating) (MNXR863_i), EC 1.4.3.15, 1.4.3.16, 1.4.3.2
   H2O + dioxygen + L-aspartate(1-) <=> NH4(+) + hydrogen peroxide + oxaloacetate  (intracellular)
   Genes: LMKG_00301

10. L-Alanine:NAD+ oxidoreductase (deaminating) (MNXR621_i), EC 1.4.1.1
   H2O + L-alanine zwitterion + NAD(+) <=> H(+) + NADH(2-) + NH4(+) + pyruvate  (intracellular)
   Genes: LMKG_03184

11. Succinate-semialdehyde:NAD+ oxidoreductase (MNXR4909_i), EC 1.2.1.16, 1.2.1.24
   2 H(+) + NADH(2-) + succinate(2-) <=> 4-oxobutanoate + H2O + NAD(+)  (intracellular)
   Genes: LMKG_02378

12. L-glutamate:NAD+ oxidoreductase (transaminating) (MNXR31608_i), EC 1.4.1.14
   H(+) + NADH(2-) + 2-oxoglutarate + L-glutamine zwitterion <=> NAD(+) + 2 L-glutamate  (intracellular)
   Genes: LMKG_02619 or LMKG_02620 or LMKG_00438 or LMKG_01335 or LMKG_02974

13. L-Aspartate:2-oxoglutarate aminotransferase (MNXR32641_i), EC 2.6.1.1
   oxaloacetate + L-glutamate <=> 2-oxoglutarate + L-aspartate(1-)  (intracellular)
   Genes: LMKG_00438

14. L-Glutamate:NADP+ oxidoreductase (transaminating) (MNXR31609_i), EC 1.4.1.13
   H(+) + 2-oxoglutarate + L-glutamine zwitterion + NADPH <=> NADP(+) + 2 L-glutamate  (intracellular)
   Genes: LMKG_02619 or LMKG_02620 or LMKG_00438 or LMKG_01335 or LMKG_02974

15. L-Glutamate:NADP+ oxidoreductase (deaminating) (MNXR33333_i), EC 1.4.1.13, 1.4.1.2, 1.4.1.3, 1.4.1.4
   H2O + NADP(+) + L-glutamate <=> H(+) + NH4(+) + 2-oxoglutarate + NADPH  (intracellular)
   Genes: LMKG_01335 or LMKG_00438 or LMKG_02619 or LMKG_02620

16. L-glutamate:NAD+ oxidoreductase (deaminating) (MNXR32818_i), EC 1.4.1.2, 1.4.1.3, 1.4.1.4
   H2O + NAD(+) + L-glutamate <=> H(+) + NADH(2-) + NH4(+) + 2-oxoglutarate  (intracellular)
   Genes: LMKG_01335 or LMKG_00438 or LMKG_02619 or LMKG_02620

17. L-Alanine:2-oxoglutarate aminotransferase (MNXR32635_i), EC 2.6.1.2
   pyruvate + L-glutamate <=> 2-oxoglutarate + L-alanine zwitterion  (intracellular)
   Genes: LMKG_03184

18. L-Alanine:glyoxylate aminotransferase (MNXR574_i), EC 2.6.1.44
   pyruvate + glycine <=> L-alanine zwitterion + glyoxylate  (intracellular)
   Genes: LMKG_03184

19. L-alanine:oxaloacetate aminotransferase (MNXR14595_i), EC 2.6.1.12
   pyruvate + L-aspartate(1-) <=> L-alanine zwitterion + oxaloacetate  (intracellular)
   Genes: LMKG_03184

20. L-Glutamate:ammonia ligase (ADP-forming) (MNXR32767_i), EC 6.3.1.2
   H(+) + L-glutamine zwitterion + ADP + phosphate <=> NH4(+) + ATP + L-glutamate  (intracellular)
   Genes: LMKG_00921

21. L-glutamate 1-carboxy-lyase (4-aminobutanoate-forming) (MNXR31600_i), EC 4.1.1.15, 4.1.1.19
   H(+) + L-glutamate <=> CO(2) + 4-aminobutanoate  (intracellular)
   Genes: LMKG_01462 or LMKG_02705 or LMKG_02802

22. Carbon-dioxide:ammonia ligase (ADP-forming,carbamate-phosphorylating) (MNXR6370_i), EC 6.3.4.16
   3 H(+) + carbamoyl phosphate(2-) + 2 ADP + phosphate <=> CO(2) + NH4(+) + H2O + 2 ATP  (intracellular)
   Genes: LMKG_02290

23. L-Glutamine amidohydrolase (MNXR32746_i), EC 1.4.1.13, 1.4.7.1, 3.5.1.2, 3.5.1.38, 4.3.3.6, 6.3.5.4, 6.3.5.5
   H2O + L-glutamine zwitterion <=> NH4(+) + L-glutamate  (intracellular)
   Genes: LMKG_00921

24. L-glutamine:D-fructose-6-phosphate isomerase (deaminating) (MNXR37162_i), EC 2.6.1.16
   L-glutamine zwitterion + beta-D-fructofuranose 6-phosphate(2-) <=> 2-ammonio-2-deoxy-D-glucopyranose 6-phosphate(1-) + L-glutamate  (intracellular)
   Genes: LMKG_03160 or LMKG_01969 or LMKG_02099 or LMKG_02807

25. Succinate-semialdehyde:NADP+ oxidoreductase (MNXR4910_i), EC 1.2.1.16, 1.2.1.79
   2 H(+) + succinate(2-) + NADPH <=> 4-oxobutanoate + H2O + NADP(+)  (intracellular)
   Genes: LMKG_02378

26. L-Citrulline:L-aspartate ligase (AMP-forming) (MNXR783_i), EC 6.3.4.5
   H(+) + diphosphate(3-) + AMP + (N(omega)-L-arginino)succinate(1-) <=> L-citrulline zwitterion + ATP + L-aspartate(1-)  (intracellular)
   Genes: LMKG_00229

27. 2-(Nomega-L-arginino)succinate arginine-lyase (fumarate-forming) (MNXR782_i), EC 4.3.2.1
   L-argininium(1+) + fumarate(2-) <=> (N(omega)-L-arginino)succinate(1-)  (intracellular)
   Genes: LMKG_00228